A KEGG organism pathway
Organism: Aminobacter sp. MDW-2 (Prokaryotes > Bacteria > Alphaproteobacteria > Aminobacter)
Projected from a reference pathway through KEGG orthologs, so not all of it need apply to this organism.
Only part of this genome's gene assignments is listed here.

Genes
  dnaK (H5P29_04330): molecular chaperone DnaK [K04043]
  groL (H5P29_01315): chaperonin GroEL [K04077; EC 5.6.1.7]
  groL (H5P29_06845): chaperonin GroEL [K04077; EC 5.6.1.7]
  groL (H5P29_21930): chaperonin GroEL [K04077; EC 5.6.1.7]
  groL (H5P29_22220): chaperonin GroEL [K04077; EC 5.6.1.7]

Name of this pathway: Integrated stress response (ISR) signaling pathway - Aminobacter sp. MDW-2
KEGG pathway amiw04156
Class: Cellular Processes > Cell growth and death
